gapseq_com (YunliEricHsieh/IMIC): thiamine diphosphate biosynthesis I (E. coli)
Organism: an organism or community that the file does not name
3 reactions and 5 genes.
The model file names no subsystems; reactions are grouped by the subsystem or pathway that their identifiers have in BiGG, VMH, KEGG or MetaCyc, so a group may be only a fragment of its pathway.

1. 2-methyl-4-amino-5-hydroxymethylpyrimidine-diphosphate:4-methyl-5-(2-phosphoethyl)-thiazole 2-methyl-4-aminopyridine-5-methenyltransferase (MNXR188922_c8)
   4-Amino-2-methyl-5-diphosphomethylpyrimidine-c0 + 4-Methyl-5--2-phosphoethyl-thiazole-c0 => PPi-c0 + Thiamine phosphate-c0  (c 8)
   Genes: HLX50_05355 or HLX50_09775 or HLX50_10420 or HLX50_18945 or HLX50_19225

2. ATP:thiamin-phosphate phosphotransferase (MNXR104907_c8)
   H+-c0 + ATP-c0 + Thiamine phosphate-c0 => TPP-c0 + ADP-c0  (c 8)

3. thiamine-phosphate diphosphorylase (MNXR114031_c8)
   H+-c0 + 4-Amino-2-methyl-5-diphosphomethylpyrimidine-c0 + 2-(2-Carboxy-4-methylthiazol-5-yl)ethyl phosphate-c0 => PPi-c0 + CO2-c0 + Thiamine phosphate-c0  (c 8)
   Genes: HLX50_05355 or HLX50_09775 or HLX50_19225